Cell wall biosynthesis in Blautia nov ERR1022306
Subsystem of AGORA2 Blautia nov ERR1022306, a genome-scale metabolic model of Blautia nov ERR1022306, version 2.01. It holds 30 reactions and 22 genes.

1. CDP-glycerol polyglycerophosphate glycerophosphotransferase (CDPGLYCGPT)
   N-Acetyl-beta-D-mannosaminyl-1,4-N-acetyl-D- glucosaminyldiphosphoundecaprenol + 45 CDPglycerol ⇌ 45 CMP + 45 H+ + Prenol-45n teichoic acid  (cytosol)

2. D-alanine-polyphosphoribitol ligase (ALAPGPL)
   45 D-alanine + 45 ATP + Prenol-45n teichoic acid → 45 AMP + 45 H2O + 45 Diphosphate + Prenol-45n teichoic acid-alanine substituted  (cytosol)

3. Teichoic acid D-alanine substituted export (TECAAE)
   Peptidoglycan polymer (n-1 subunits) + Prenol-45n teichoic acid-alanine substituted ⇌ glycerol teichoic acid (n=45), linked, D-ala substituted + Undecaprenyl phosphate  (cytosol)
   Genes: (ERR1022306.contigs.RAST.CDS.980 or ERR1022306.contigs.RAST.CDS.2084 or ERR1022306.contigs.RAST.CDS.292) and ERR1022306.contigs.RAST.CDS.2083

4. UDP-N-acetylglucosamine:undecaprenylphosphate N-acetylglucosamine -1-phosphate transferase (ACGAMT), EC 2.7.8.33
   UDP-N-acetyl-alpha-D-glucosamine(2-) + Undecaprenyl phosphate → UMP + Undecaprenyl diphospho N-acetyl-glucosamine  (cytosol)

5. Minor teichoic acid synthesis (n=30) (TECA4S)
   H2O + 30 UDP-N-acetyl-D-galactosamine(2-) + 30 UDPglucose ⇌ minor teichoic acid (acetylgalactosamine glucose phosphate, n=30) + 30 UDP + 30 UMP  (cytosol)

6. teichuronic acid n=45 unlinked GalNAc-GlcA repeated (TEICH45)
   45 UDP-N-acetyl-D-galactosamine(2-) + 45 UDP-D-glucuronate ⇌ 45 H+ + teichuronic acid (GlcA + GalNac, 45 repeating unit) + 45 UDP + 45 UMP  (cytosol)
   Genes: ERR1022306.contigs.RAST.CDS.3246 and unknown genes

7. phospho-N-acetylmuramoyl-pentapeptide-transferase (gamma-glutamate) (PAPPT2), EC 2.7.8.13
   UDP-N-acetylmuramoyl-L-alanyl-gamma-D-glutamyl-L-lysyl-D-alanyl-D-alanine + Undecaprenyl phosphate → Undecaprenyl-diphospho-N-acetylmuramoyl-L-alanyl-gamma-D-glutamyl-L-lysyl-D-alanyl-D-alanine + UMP  (cytosol)
   Genes: ERR1022306.contigs.RAST.CDS.1465

8. UDP-N-acetylglucosamine-N-acetylmuramyl-(pentapeptide)pyrophosphoryl-undecaprenol N-acetylglucosamine transferase (UAGPT2), EC 2.4.1.227
   Undecaprenyl-diphospho-N-acetylmuramoyl-L-alanyl-gamma-D-glutamyl-L-lysyl-D-alanyl-D-alanine + UDP-N-acetyl-alpha-D-glucosamine(2-) → H+ + Undecaprenyl-diphospho-N-acetylmuramoyl-(N-acetylglucosamine)-L-alanyl-gamma-D-glutamyl-L-lysyl-D-alanyl-D-alanine + UDP  (cytosol)
   Genes: ERR1022306.contigs.RAST.CDS.2681

9. glutamine synthetase (uaaGgla) (GLNSP2), EC 6.3.1.2
   ATP + Ammonium + Undecaprenyl-diphospho-N-acetylmuramoyl-(N-acetylglucosamine)-L-alanyl-gamma-D-glutamyl-L-lysyl-D-alanyl-D-alanine → ADP + H+ + phosphate + Undecaprenyl-diphospho-N-acetylmuramoyl-(N-acetylglucosamine)-L-alanyl-D-isoglutaminyl-L-lysyl-D-alanyl-D-alanine  (cytosol)
   Genes: ERR1022306.contigs.RAST.CDS.3380

10. phospho-N-acetylmuramoyl-pentapeptide-transferase (meso-2,6-diaminopimelate) (PAPPT3), EC 2.7.8.13
   Undecaprenyl phosphate + UDP-N-acetylmuramoyl-L-alanyl-D-glutamyl-meso-2,6-diaminopimeloyl-D-alanyl-D-alanine → Undecaprenyl-diphospho-N-acetylmuramoyl-L-alanyl-D-glutamyl-meso-2,6-diaminopimeloyl-D-alanyl-D-alanine + UMP  (cytosol)
   Genes: ERR1022306.contigs.RAST.CDS.1465

11. UDP-N-acetylglucosamine-N-acetylmuramyl-(pentapeptide)pyrophosphoryl-undecaprenol N-acetylglucosamine transferase (UAGPT3), EC 2.4.1.227
   UDP-N-acetyl-alpha-D-glucosamine(2-) + Undecaprenyl-diphospho-N-acetylmuramoyl-L-alanyl-D-glutamyl-meso-2,6-diaminopimeloyl-D-alanyl-D-alanine → H+ + Undecaprenyl-diphospho-N-acetylmuramoyl-(N-acetylglucosamine)-L-ala-D-glu-meso-2,6-diaminopimeloyl-D-ala-D-ala + UDP  (cytosol)
   Genes: ERR1022306.contigs.RAST.CDS.2681

12. glutamine synthetase (uaagmda) (GLNSP3), EC 6.3.1.2
   ATP + Ammonium + Undecaprenyl-diphospho-N-acetylmuramoyl-(N-acetylglucosamine)-L-ala-D-glu-meso-2,6-diaminopimeloyl-D-ala-D-ala → ADP + H+ + phosphate + Undecaprenyl-diphospho-N-acetylmuramoyl-(N-acetylglucosamine)-L-alanyl-D-glutaminyl-meso-2,6-diaminopimeloyl-D-alanyl-D-alanine  (cytosol)
   Genes: ERR1022306.contigs.RAST.CDS.3380

13. Peptidoglycan subunit synthesis (PEPGLY)
   Peptidoglycan polymer (n-1 subunits) + H+ + Undecaprenyl-diphospho-N-acetylmuramoyl-(N-acetylglucosamine)-L-ala-D-glu-meso-2,6-diaminopimeloyl-D-ala-D-ala → Peptidoglycan polymer (n subunits) + CO2 + Undecaprenyl diphosphate  (cytosol)
   Genes: ERR1022306.contigs.RAST.CDS.511

14. undecaprenyl-diphosphatase (UDCPDP), EC 3.6.1.27
   H2O + Undecaprenyl diphosphate → H+ + phosphate + Undecaprenyl phosphate  (cytosol)
   Genes: ERR1022306.contigs.RAST.CDS.2103 or ERR1022306.contigs.RAST.CDS.1353

15. Teichoic acid glucose substituted export (TECAGE)
   Peptidoglycan polymer (n-1 subunits) + Prenol-45n teichoic acid-glucose substituted ⇌ glycerol teichoic acid (n=45), linked, glucose substituted + Undecaprenyl phosphate  (cytosol)
   Genes: ERR1022306.contigs.RAST.CDS.2083 and (ERR1022306.contigs.RAST.CDS.980 or ERR1022306.contigs.RAST.CDS.292 or ERR1022306.contigs.RAST.CDS.2084)

16. Teichoic acid unsubstituted export (TECAUE)
   Peptidoglycan polymer (n-1 subunits) + Prenol-45n teichoic acid ⇌ glycerol teichoic acid (n=45), linked, unsubstituted + Undecaprenyl phosphate  (cytosol)
   Genes: (ERR1022306.contigs.RAST.CDS.980 or ERR1022306.contigs.RAST.CDS.2084 or ERR1022306.contigs.RAST.CDS.292) and ERR1022306.contigs.RAST.CDS.2083

17. Polyglycerol-phosphate alpha-glucosyltransferase (PGPGT)
   Prenol-45n teichoic acid + 45 UDPglucose ⇌ 45 H+ + Prenol-45n teichoic acid-glucose substituted + 45 UDP  (cytosol)

18. glucosamine-1-phosphate N-acetyltransferase (G1PACT), EC 2.3.1.157
   Acetyl-CoA + D-Glucosamine 1-phosphate → N-Acetyl-D-glucosamine 1-phosphate + CoA + H+  (cytosol)
   Genes: unknown gene and ERR1022306.contigs.RAST.CDS.199

19. glutamine synthetase (uaaAgld) (GLNSP1), EC 6.3.1.2
   ATP + Ammonium + Undecaprenyl-diphospho-N-acetylmuramoyl-(N-acetylglucosamine)-L-alanyl-D-glutamyl-L-lysyl-D-alanyl-D-alanine → ADP + H+ + phosphate + Undecaprenyl-diphospho-N-acetylmuramoyl-(N-acetylglucosamine)-L-alanyl-D-glutaminyl-L-lysyl-D-alanyl-D-alanine  (cytosol)
   Genes: ERR1022306.contigs.RAST.CDS.3380

20. Hexadecanoyl(palmitoyl)-glycerol-3-phosphate O-acyltransferase (HDG3PACT)
   Glycerol 3-phosphate + fa6coa,Iso-C16:0 CoA Isohexadecanoyl-CoA ⇌ 1-hexadecanoyl-sn-glycerol 3-phosphate + CoA  (cytosol)
   Genes: ERR1022306.contigs.RAST.CDS.782 and ERR1022306.contigs.RAST.CDS.848

21. phosphoglucosamine mutase (PGAMT), EC 5.4.2.10
   D-Glucosamine 1-phosphate ⇌ D-Glucosamine 6-phosphate  (cytosol)
   Genes: ERR1022306.contigs.RAST.CDS.2954 or ERR1022306.contigs.RAST.CDS.626

22. Stearoyl-glycerol-3-phosphate O-acyltransferase (SGAT)
   Glycerol 3-phosphate + Stearoyl-CoA (n-C18:0CoA) → 1-octadecanoyl-sn-glycerol 3-phosphate + CoA  (cytosol)
   Genes: ERR1022306.contigs.RAST.CDS.782 and ERR1022306.contigs.RAST.CDS.848

23. Tetradecanoyl-CoA(myristoyl)-glycerol-3-phosphate O-acyltransferase (TDG3PACT)
   Glycerol 3-phosphate + Tetradecanoyl-CoA (n-C14:0CoA) ⇌ 1-tetradecanoyl-sn-glycerol 3-phosphate + CoA  (cytosol)
   Genes: ERR1022306.contigs.RAST.CDS.782 and ERR1022306.contigs.RAST.CDS.848

24. DTDP-4-Dehydrorhamnose 3, 5-Epimerase (TDPDRE), EC 5.1.3.13
   dTDP-4-dehydro-6-deoxy-alpha-D-glucose(2-) → dTDP-4-dehydro-6-deoxy-L-mannose(2-)  (cytosol)
   Genes: ERR1022306.contigs.RAST.CDS.2082

25. UDP-N-acetylenolpyruvoylglucosamine reductase (UAPGR), EC 1.1.1.158
   H+ + NADPH + UDP-N-acetyl-3-O-(1-carboxyvinyl)-D-glucosamine → NADP+ + UDP-N-acetylmuramate  (cytosol)
   Genes: ERR1022306.contigs.RAST.CDS.2747

26. UDP-N-acetylmuramoyl-L-alanine synthetase (UAMAS), EC 6.3.2.8
   L-alanine + ATP + UDP-N-acetylmuramate → ADP + H+ + phosphate + UDP-N-acetylmuramoyl-L-alanine  (cytosol)
   Genes: ERR1022306.contigs.RAST.CDS.2699

27. UDP-N-acetylmuramoyl-L-alanyl-D-glutamate synthetase (UAMAGS), EC 6.3.2.9
   ATP + D-Glutamate + UDP-N-acetylmuramoyl-L-alanine → ADP + H+ + phosphate + UDP-N-acetylmuramoyl-L-alanyl-D-glutamate  (cytosol)
   Genes: ERR1022306.contigs.RAST.CDS.1464

28. UDP-N-acetylmuramoyl-L-alanyl-D-glutamyl-meso-2,6-diaminopimelate synthetase (UAAGDS), EC 6.3.2.13
   meso-2,6-Diaminoheptanedioate + ATP + UDP-N-acetylmuramoyl-L-alanyl-D-glutamate → ADP + H+ + phosphate + UDP-N-acetylmuramoyl-L-alanyl-D-gamma-glutamyl-meso-2,6-diaminopimelate  (cytosol)
   Genes: ERR1022306.contigs.RAST.CDS.1486

29. UDP-N-acetylmuramoyl-L-alanyl-D-glutamyl-meso-2,6-diaminopimeloyl-D-alanyl-D-alanine synthetase (UGMDDS), EC 6.3.2.15
   D-Alanyl-D-alanine + ATP + UDP-N-acetylmuramoyl-L-alanyl-D-gamma-glutamyl-meso-2,6-diaminopimelate → ADP + H+ + phosphate + UDP-N-acetylmuramoyl-L-alanyl-D-glutamyl-meso-2,6-diaminopimeloyl-D-alanyl-D-alanine  (cytosol)

30. Undecaprenyl diphosphate synthase (UDCPDPS), EC 2.5.1.31
   Farnesyl diphosphate + 8 Isopentenyl diphosphate → 8 Diphosphate + Undecaprenyl diphosphate  (cytosol)
   Genes: ERR1022306.contigs.RAST.CDS.139

Genes: ERR1022306.contigs.RAST.CDS.199, ERR1022306.contigs.RAST.CDS.3380, ERR1022306.contigs.RAST.CDS.782, ERR1022306.contigs.RAST.CDS.848, ERR1022306.contigs.RAST.CDS.1465, ERR1022306.contigs.RAST.CDS.511, ERR1022306.contigs.RAST.CDS.2954, ERR1022306.contigs.RAST.CDS.626, ERR1022306.contigs.RAST.CDS.2082, ERR1022306.contigs.RAST.CDS.980, ERR1022306.contigs.RAST.CDS.2084, ERR1022306.contigs.RAST.CDS.292, ERR1022306.contigs.RAST.CDS.2083, ERR1022306.contigs.RAST.CDS.3246, ERR1022306.contigs.RAST.CDS.1486, ERR1022306.contigs.RAST.CDS.2681, ERR1022306.contigs.RAST.CDS.1464, ERR1022306.contigs.RAST.CDS.2699, ERR1022306.contigs.RAST.CDS.2747, ERR1022306.contigs.RAST.CDS.2103, ERR1022306.contigs.RAST.CDS.1353, ERR1022306.contigs.RAST.CDS.139